A KEGG organism pathway
Organism: Zymomonas mobilis subsp. mobilis NRRL B-12526 (Prokaryotes > Bacteria > Alphaproteobacteria > Zymomonas)
Genes are placed on KEGG's reference pathway by orthology. The organism may not use every step.

[Reaction sequence 1]
1. Pyruvate + Thiamin diphosphate => 2-(alpha-Hydroxyethyl)thiamine diphosphate. Pyruvate + Thiamin diphosphate <=> 2-(alpha-Hydroxyethyl)thiamine diphosphate + CO2 (R00014, EC 1.2.4.1). Catalysed by pyruvate dehydrogenase E1 component subunit alpha: acoA (A254_01551); pyruvate dehydrogenase E1 component subunit beta: bfmBAB (A254_01552).
2. 2-(alpha-Hydroxyethyl)thiamine diphosphate + Enzyme N6-(lipoyl)lysine <=> [Dihydrolipoyllysine-residue acetyltransferase] S-acetyldihydrolipoyllysine + Thiamin diphosphate (R03270, EC 1.2.4.1). Catalysed by pyruvate dehydrogenase E1 component subunit alpha: acoA; pyruvate dehydrogenase E1 component subunit beta: bfmBAB.
3. [Dihydrolipoyllysine-residue acetyltransferase] S-acetyldihydrolipoyllysine <=> Acetyl-CoA + Enzyme N6-(dihydrolipoyl)lysine. Acetyl-CoA + Enzyme N6-(dihydrolipoyl)lysine <=> CoA + [Dihydrolipoyllysine-residue acetyltransferase] S-acetyldihydrolipoyllysine (R02569, EC 2.3.1.12). Catalysed by pyruvate dehydrogenase E2 component (dihydrolipoyllysine-residue acetyltransferase): pdhC (A254_00763).
* Alternative to steps 1-3: Pyruvate => Acetyl-CoA. Pyruvate + CoA + NAD+ <=> Acetyl-CoA + CO2 + NADH + H+ (R00209, EC 1.2.1.104). Catalysed by pyruvate dehydrogenase E1 component subunit alpha: acoA; pyruvate dehydrogenase E1 component subunit beta: bfmBAB; dihydrolipoyl dehydrogenase: lpd (A254_00761); pyruvate dehydrogenase E2 component (dihydrolipoyllysine-residue acetyltransferase): pdhC.
4. Enzyme N6-(dihydrolipoyl)lysine <=> Enzyme N6-(lipoyl)lysine. Enzyme N6-(dihydrolipoyl)lysine + NAD+ <=> Enzyme N6-(lipoyl)lysine + NADH + H+ (R07618, EC 1.8.1.4). Catalysed by dihydrolipoyl dehydrogenase: lpd.

[Further reactions]
* Phosphoenolpyruvate => Oxaloacetate. Orthophosphate + Oxaloacetate <=> H2O + Phosphoenolpyruvate + CO2 (R00345, EC 4.1.1.31). Catalysed by phosphoenolpyruvate carboxylase: ppc (A254_01649).
* Phosphoenolpyruvate => Pyruvate. ATP + Pyruvate <=> ADP + Phosphoenolpyruvate (R00200, EC 2.7.1.40). Catalysed by pyruvate kinase: pyk (A254_01080).
* Acetyl-CoA + Formate <=> Pyruvate. Acetyl-CoA + Formate <=> CoA + Pyruvate (R00212, EC 2.3.1.54). Catalysed by formate C-acetyltransferase: pflB (A254_01589).
* Acetyl-CoA => (R)-2-Hydroxybutane-1,2,4-tricarboxylate. Acetyl-CoA + H2O + 2-Oxoglutarate <=> (R)-2-Hydroxybutane-1,2,4-tricarboxylate + CoA (R00271, EC 2.3.3.14). Catalysed by homocitrate synthase NifV: A254_01342.
* (S)-Malate <=> Pyruvate. (S)-Malate + NAD+ <=> Pyruvate + CO2 + NADH + H+ (R00214, EC 1.1.1.38). Catalysed by malate dehydrogenase (oxaloacetate-decarboxylating): maeA (A254_01240).
* Acetyl-CoA => Malonyl-CoA. ATP + Acetyl-CoA + HCO3- <=> ADP + Orthophosphate + Malonyl-CoA (R00742, EC 6.4.1.2). Catalysed by acetyl-CoA carboxylase, biotin carboxylase subunit: accC (A254_00556); acetyl-CoA carboxylase carboxyl transferase subunit alpha: accA (A254_00676); acetyl-CoA carboxylase carboxyl transferase subunit beta: accD (A254_00691); acetyl-CoA carboxylase biotin carboxyl carrier protein: accB (A254_00555).
* Acetyl-CoA => alpha-Isopropylmalate. alpha-Isopropylmalate + CoA <=> Acetyl-CoA + 3-Methyl-2-oxobutanoic acid + H2O (R01213, EC 2.3.3.13). Catalysed by 2-isopropylmalate synthase: A254_00408.
* Pyruvate <=> (R)-Lactate. (R)-Lactate + Quinone <=> Pyruvate + Hydroquinone (R11591, EC 1.1.5.12). Catalysed by D-lactate dehydrogenase (quinone): dld (A254_00987).
* (R)-Lactate <=> Pyruvate. (R)-Lactate + NAD+ <=> Pyruvate + NADH + H+ (R00704, EC 1.1.1.28). Catalysed by D-lactate dehydrogenase (quinone): dld; D-lactate dehydrogenase: ldhA (A254_00093).
* Phosphoenolpyruvate => Pyruvate. Nucleoside triphosphate + Pyruvate <=> NDP + Phosphoenolpyruvate (R02320, EC 2.7.1.40). Catalysed by pyruvate kinase: pyk.
* (S)-Malate <=> Fumarate. (S)-Malate <=> Fumarate + H2O (R01082, EC 4.2.1.2). Catalysed by fumarate hydratase, class I: fumA (A254_00043).
* Ethanol <=> Acetaldehyde. Ethanol + NAD+ <=> Acetaldehyde + NADH + H+ (R00754, EC 1.1.1.1). Catalysed by S-(hydroxymethyl)glutathione dehydrogenase / alcohol dehydrogenase: A254_01439; alcohol dehydrogenase, propanol-preferring: adhA (A254_00094); alcohol dehydrogenase: adhB (A254_01560).
* (R)-S-Lactoylglutathione => (R)-Lactate. (R)-S-Lactoylglutathione + H2O <=> Glutathione + (R)-Lactate (R01736, EC 3.1.2.6). Catalysed by hydroxyacylglutathione hydrolase: gloB (A254_00534), A254_00521.
* (R)-Lactaldehyde <=> Methylglyoxal. (R)-Lactaldehyde + NAD+ <=> Methylglyoxal + NADH + H+ (R02527, EC 1.1.1.79). Catalysed by glyoxylate/hydroxypyruvate reductase: ghrA (A254_01287).
* (R)-S-Lactoylglutathione <=> Methylglyoxal. (R)-S-Lactoylglutathione <=> Glutathione + Methylglyoxal (R02530, EC 4.4.1.5). Catalysed by lactoylglutathione lyase: gloA (A254_00533).

[Compounds on the reference map, across all species]
Pyruvate; Acetyl-CoA; Acetate; Oxaloacetate; Succinate; Formate; Thiamin diphosphate; Phosphoenolpyruvate; Malonyl-CoA; Acetaldehyde; Fumarate; (S)-Malate; (S)-Lactate; Acetyl phosphate; (R)-Lactate; Acetoacetyl-CoA; (S)-Lactaldehyde; Ethanol; Methylglyoxal; (R)-Lactaldehyde; (R)-2-Hydroxybutane-1,2,4-tricarboxylate; (R)-2-Ethylmalate; alpha-Isopropylmalate; Acetylenedicarboxylate; (R)-S-Lactoylglutathione; 2-Hydroxyethylenedicarboxylate; 2-(alpha-Hydroxyethyl)thiamine diphosphate; Acetyl adenylate; 2-Propylmalate; Enzyme N6-(lipoyl)lysine; Enzyme N6-(dihydrolipoyl)lysine; [Dihydrolipoyllysine-residue acetyltransferase] S-acetyldihydrolipoyllysine

The pathway described above: Pyruvate metabolism - Zymomonas mobilis subsp. mobilis NRRL B-12526
KEGG pathway zmr00620
Class: Metabolism > Carbohydrate metabolism

[Modules complete in this genome]
* Pyruvate oxidation, pyruvate => acetyl-CoA (M00307)

[Related pathways]
* Glycolysis / Gluconeogenesis; Citrate cycle (TCA cycle); Fatty acid biosynthesis; Alanine, aspartate and glutamate metabolism; Glycine, serine and threonine metabolism; Valine, leucine and isoleucine biosynthesis; Lysine biosynthesis; Glyoxylate and dicarboxylate metabolism; Propanoate metabolism; Butanoate metabolism; Nicotinate and nicotinamide metabolism
